One subsystem of 2_gapfilling_blastp (AuReMe/MeneVal), a genome-scale metabolic model of an organism or community that the file does not name: 6 reactions and 6 genes.

1. Acyl-[acyl-carrier-protein]--UDP-N- acetylglucosamine O-acyltransferase
   UDP-N-acetyl-α-D-glucosamine + a (3R)-3-hydroxydecanoyl-[acp] → UDP-3-O-[(3R)-3-hydroxydecanoyl]-N-acetyl-α-D-glucosamine + a soluble [acyl-carrier protein]  (cytosol)
   Genes: (c0218) or (c0216)

2. RXN-20788
   UDP-3-O-[(3R)-3-hydroxydecanoyl]-N-acetyl-α-D-glucosamine + H2O → acetate + UDP-3-O-(3-hydroxydecanoyl)-α-D-glucosamine  (cytosol)
   Genes: c0114

3. UDP-3-O-[3-hydroxymyristoyl] glucosamine N-acyltransferase
   a (3R)-3-hydroxydodecanoyl-[acp] + UDP-3-O-(3-hydroxydecanoyl)-α-D-glucosamine → UDP-2-N-[(3R)-3-hydroxydodecanoyl]-3-O-[(3R)-3-hydroxydecanoyl]-α-D-glucosamine + a soluble [acyl-carrier protein] + H+  (cytosol)
   Genes: c0216

4. Lipid-A-disaccharide synthase
   UDP-2-N-[(3R)-3-hydroxydodecanoyl]-3-O-[(3R)-3-hydroxydecanoyl]-α-D-glucosamine + lipid X (P. putida) → UDP + H+ + lipid A disaccharide (P. putida)  (cytosol)
   Genes: c0219

5. RXN-20784
   lipid A disaccharide (P. putida) + ATP → lipid IVA (P. putida) + ADP + H+  (cytosol)
   Genes: predicted_EcHS_A1022_vs_AE014075.1;predicted_LF82_1229_vs_AE014075.1;predicted_ECIAI1_0956_vs_AE014075.1;predicted_UTI89_C0986_vs_AE014075.1;predicted_EC042_1005_vs_AE014075.1

6. UDP-2,3-diacylglucosamine hydrolase
   H2O + UDP-2-N-[(3R)-3-hydroxydodecanoyl]-3-O-[(3R)-3-hydroxydecanoyl]-α-D-glucosamine → UMP + lipid X (P. putida) + 2 H+  (cytosol)
   Genes: c0639

Genes: predicted_EcHS_A1022_vs_AE014075.1;predicted_LF82_1229_vs_AE014075.1;predicted_ECIAI1_0956_vs_AE014075.1;predicted_UTI89_C0986_vs_AE014075.1;predicted_EC042_1005_vs_AE014075.1, c0219, c0639, c0216, c0114, c0218

Subsystem: lipid IVA biosynthesis (P. putida)